# Exopolysaccharide biosynthesis - Klebsiella pneumoniae blaNDM-1
KEGG pathway kpb00543
Organism: Klebsiella pneumoniae blaNDM-1 (Prokaryotes > Bacteria > Enterobacteria > Klebsiella)
Projected from a reference pathway through KEGG orthologs, so not all of it need apply to this organism.
Class: Metabolism > Glycan biosynthesis and metabolism

Extracellular polysaccharides or exopolysaccharides (EPS) are diverse macromolecules synthesized by microorganisms and secreted into the surrounding environment. Major parts of biofilms for bacterial communities are formed by exopolysaccharides, such as colonic acid, alginate, Psl polysaccharide, poly-N-acetyl-glucosamine and vibrio polysaccharide. Other examples of EPSs include amylovoran and stewartan in plant-pathogenic bacteria, as well as industrially used xanthan.

## Genes
- FH42_08615: UDP-glucose lipid carrier transferase [K03606; EC 2.7.8.31]
- FH42_08620: glycosyl transferase [K03208]
- FH42_08640: hypothetical protein [K13683; EC 2.4.-.-]
- FH42_17780: UDP-phosphate N-acetylglucosaminyl 1-phosphate transferase [K02851; EC 2.7.8.33, 2.7.8.35]
- FH42_17835: UDP-N-acetyl-D-mannosaminuronic acid transferase [K02852; EC 2.4.1.180]
- FH42_17825: 4-alpha-L-fucosyltransferase [K12582; EC 2.4.1.325]
- FH42_18930: N-glycosyltransferase [K11936; EC 2.4.1.-]
- FH42_18925: ABC transporter substrate-binding protein [K11937]
- cysE (FH42_16110): serine acetyltransferase [K00640; EC 2.3.1.30]
